A KEGG organism pathway
Organism: Salmonella enterica subsp. enterica serovar Paratyphi A AKU12601 (Prokaryotes > Bacteria > Enterobacteria > Salmonella)
Projected from a reference pathway through KEGG orthologs, so not all of it need apply to this organism.

## Reactions
L-Methionine => S-Adenosyl-L-methionine. Orthophosphate + Diphosphate + S-Adenosyl-L-methionine <=> ATP + L-Methionine + H2O (R00177, EC 2.5.1.6). Catalysed by S-adenosylmethionine synthetase: SSPA2752.
cis-beta-D-Glucosyl-2-hydroxycinnamate => cis-2-Hydroxycinnamate. cis-beta-D-Glucosyl-2-hydroxycinnamate + H2O <=> cis-2-Hydroxycinnamate + D-Glucose (R04998, EC 3.2.1.21). Catalysed by beta-glucosidase: SSPA0644.
3-Dehydroshikimate => 3,5-Dehydroshikimate. 3-Dehydroshikimate + NADP+ <=> 3,5-Dehydroshikimate + NADPH + H+ (R12885, EC 1.1.1.25). Catalysed by shikimate dehydrogenase: SSPA3047.

Name of this pathway: Biosynthesis of various plant secondary metabolites - Salmonella enterica subsp. enterica serovar Paratyphi A AKU12601
KEGG pathway sek00999
Class: Metabolism > Biosynthesis of other secondary metabolites
